Inorganic Ion Transport and Metabolism in an organism or community that the file does not name
Subsystem of bin2_SPAdes_re-assembly_contigs.fa_assembly.RAST.mdl (vicru93/Community-scale-metabolic-modelling-in-AD), a genome-scale metabolic model of an organism or community that the file does not name. It holds 4 reactions and 7 genes.
The model file names no subsystems; reactions are grouped by the subsystem or pathway that their identifiers have in BiGG, VMH, KEGG or MetaCyc, so a group may be only a fragment of its pathway.

- H+ [extracellular space] + K+ [extracellular space] <-> H+ [cytosol] + K+ [cytosol]. potassium irreversible transport via proton symporter (EC 2.A.37.-.-), encoded by (bin2_SPAdes_re-assembly_contigs.fa_assembly.RAST.CDS.1835_mRNA and bin2_SPAdes_re-assembly_contigs.fa_assembly.RAST.CDS.1835) or (bin2_SPAdes_re-assembly_contigs.fa_assembly.RAST.CDS.1106 and bin2_SPAdes_re-assembly_contigs.fa_assembly.RAST.CDS.1106_mRNA) or (bin2_SPAdes_re-assembly_contigs.fa_assembly.RAST.CDS.1476_mRNA and bin2_SPAdes_re-assembly_contigs.fa_assembly.RAST.CDS.1476). MetaNetX MNXR100951.
- H2O [cytosol] + ATP [cytosol] + Hg2+ [cytosol] -> ADP [cytosol] + Phosphate [cytosol] + H+ [cytosol] + Hg2+ [extracellular space]. Mercury (Hg+2) ABC transporter (periplasm), encoded by bin2_SPAdes_re-assembly_contigs.fa_assembly.RAST.CDS.2274. MetaNetX MNXR100623.
- Enterobactin + fe3 <-> Fe-enterochlin in the extracellular space. enterobactin Fe(III) binding (spontaneous), no gene assigned. MetaNetX MNXR135812.
- Ca2+ [extracellular space] + H+ [cytosol] -> Ca2+ [cytosol] + H+ [extracellular space]. calcium transport in/out via proton antiporter (EC 2.A.19.-.-), no gene assigned. MetaNetX MNXR96437.

Genes: bin2_SPAdes_re-assembly_contigs.fa_assembly.RAST.CDS.1835_mRNA, bin2_SPAdes_re-assembly_contigs.fa_assembly.RAST.CDS.1835, bin2_SPAdes_re-assembly_contigs.fa_assembly.RAST.CDS.1106, bin2_SPAdes_re-assembly_contigs.fa_assembly.RAST.CDS.1106_mRNA, bin2_SPAdes_re-assembly_contigs.fa_assembly.RAST.CDS.1476_mRNA, bin2_SPAdes_re-assembly_contigs.fa_assembly.RAST.CDS.1476, bin2_SPAdes_re-assembly_contigs.fa_assembly.RAST.CDS.2274